Organism: Saccharomyces cerevisiae S288C
Source: YMDB

Reactions of these enzymes among the pathway's metabolites
1. PA(15:1(9Z)/15:1(11Z)) + Hydrogen Ion + Cytidine triphosphate => Pyrophosphate + CDP-DG(15:1(9Z)/15:1(11Z)); enzyme: Phosphatidate cytidylyltransferase (CDS1), Phosphatidate cytidylyltransferase, mitochondrial (TAM41)
2. CDP-DG(15:1(9Z)/15:1(11Z)) + Glycerol 3-phosphate => PGP(15:1(9Z)/15:1(11Z)) + Hydrogen Ion + Cytidine monophosphate; enzyme: CDP-diacylglycerol--glycerol-3-phosphate 3-phosphatidyltransferase (PGS1)
3. PGP(15:1(9Z)/15:1(11Z)) + Water => Phosphate + PG(15:1(9Z)/15:1(11Z)); enzyme: Phosphatidylglycerophosphatase GEP4, mitochondrial (GEP4)
4. PG(15:1(9Z)/15:1(11Z)) + CDP-DG(16:0/16:0) => Cytidine monophosphate + Hydrogen Ion + CL(15:1(9Z)/15:1(11Z)/20:0/22:1(11Z)); enzyme: Cardiolipin synthase (CRD1)
5. CL(15:1(9Z)/15:1(11Z)/20:0/22:1(11Z)) => 1-MLCL(0:0/16:0/16:0/16:0); enzyme: Cld1p (N1P9W4)
6. 2-MLCL(16:0/16:0/16:0/0:0) => CL(15:1(9Z)/15:1(11Z)/20:0/22:1(11Z)); enzyme: Taz1p (N1NWI7)

Proteins
Probable 1-acyl-sn-glycerol-3-phosphate acyltransferase (SLC1, YDL052C, P33333); Glycerol-3-phosphate O-acyltransferase 1 (GPT1, YBL011W, P32784); Glycerol-3-phosphate O-acyltransferase 2 (GPT2, YKR067W, P36148); Lysophospholipid acyltransferase (ALE1, YOR175C, Q08548); CDP-diacylglycerol--glycerol-3-phosphate 3-phosphatidyltransferase (PGS1, YCL004W, P25578); Phosphatidate cytidylyltransferase (CDS1, YBR029C, P38221); Cardiolipin synthase (CRD1, YDL142C, Q07560); Lipase 5 (TGL5, YOR081C, Q12043); Lipase 4 (TGL4, YKR089C, P36165); Phosphatidylglycerophosphatase GEP4, mitochondrial (GEP4, YHR100C, P38812); Taz1p (N1NWI7); Cld1p (N1P9W4); Mitochondrial distribution and morphology protein 35 (MDM35, YKL053C-A, O60200); Mitochondrial distribution and morphology protein 10 (MDM10, YAL010C, P18409); Maintenance of mitochondrial morphology protein 1 (MMM1, YLL006W, P41800); Mitochondrial distribution and morphology protein 34 (MDM34, YGL219C, P53083); Phosphatidate cytidylyltransferase, mitochondrial (TAM41, YGR046W, P53230); Protein UPS1, mitochondrial (UPS1, YLR193C, Q05776); Lysophosphatidic acid:oleoyl-CoA acyltransferase 1 (LOA1, YPR139C, Q06508); Mitochondrial distribution and morphology protein 12 (MDM12, YOL009C, Q92328)

Metabolites
Coenzyme A; Glycerol 3-phosphate; Pyrophosphate; LPA(16:0/0:0); Cytidine triphosphate; Palmityl-CoA; Dihydroxyacetone phosphate; Cytidine monophosphate; NADPH; NADP; hexadec-2-enoyl-CoA; palmitoyl-CoA; hydron; water; phosphate; PA(16:0/16:1(9Z)); CL(15:1(9Z)/15:1(11Z)/20:0/22:1(11Z)); 1-MLCL(0:0/16:0/16:0/16:0); 2-MLCL(16:0/16:0/16:0/0:0); CDP-DG(15:1(9Z)/15:1(11Z)); CDP-DG(16:0/16:0); PA(15:1(9Z)/15:1(11Z)); PGP(15:1(9Z)/15:1(11Z)); PG(15:1(9Z)/15:1(11Z)); Glycerone phosphate

Pathway: Cardiolipin Biosynthesis CL(15:1(9Z)/15:1(11Z)/20:0/22:1(11Z)) (PW012201)